# Lipoic acid metabolism - Stutzerimonas stutzeri 28a24
KEGG pathway pstt00785
Organism: Stutzerimonas stutzeri 28a24 (Prokaryotes > Bacteria > other Gammaproteobacteria > Stutzerimonas)
Genes are placed on KEGG's reference pathway by orthology. The organism may not use every step.
Class: Metabolism > Metabolism of cofactors and vitamins

Pyruvate oxidation, pyruvate => acetyl-CoA (module M00307, complete in this genome):
1. Pyruvate + Thiamin diphosphate => 2-(alpha-Hydroxyethyl)thiamine diphosphate. Pyruvate + Thiamin diphosphate <=> 2-(alpha-Hydroxyethyl)thiamine diphosphate + CO2 (R00014, EC 1.2.4.1). Catalysed by pyruvate dehydrogenase E1 component: aceE (CH92_19105).
2. 2-(alpha-Hydroxyethyl)thiamine diphosphate + Enzyme N6-(lipoyl)lysine <=> [Dihydrolipoyllysine-residue acetyltransferase] S-acetyldihydrolipoyllysine + Thiamin diphosphate (R03270, EC 1.2.4.1). Catalysed by pyruvate dehydrogenase E1 component: aceE.
3. [Dihydrolipoyllysine-residue acetyltransferase] S-acetyldihydrolipoyllysine => Acetyl-CoA + Enzyme N6-(dihydrolipoyl)lysine. Acetyl-CoA + Enzyme N6-(dihydrolipoyl)lysine <=> CoA + [Dihydrolipoyllysine-residue acetyltransferase] S-acetyldihydrolipoyllysine (R02569, EC 2.3.1.12). Catalysed by pyruvate dehydrogenase E2 component (dihydrolipoyllysine-residue acetyltransferase): CH92_19110.
* Alternative to steps 1-3: Pyruvate => Acetyl-CoA. Pyruvate + CoA + NAD+ <=> Acetyl-CoA + CO2 + NADH + H+ (R00209, EC 1.2.1.104). Catalysed by pyruvate dehydrogenase E1 component: aceE; dihydrolipoyl dehydrogenase: CH92_08800; pyruvate dehydrogenase E2 component (dihydrolipoyllysine-residue acetyltransferase): CH92_19110.
4. Enzyme N6-(dihydrolipoyl)lysine <=> Enzyme N6-(lipoyl)lysine. Enzyme N6-(dihydrolipoyl)lysine + NAD+ <=> Enzyme N6-(lipoyl)lysine + NADH + H+ (R07618, EC 1.8.1.4). Catalysed by dihydrolipoyl dehydrogenase: CH92_08800.

Lipoic acid biosynthesis, plants and bacteria, octanoyl-ACP => dihydrolipoyl-E2/H (module M00881, complete in this genome):
1. Octanoyl-[acp] => [Lipoyl-carrier protein E2]-N6-octanoyl-L-lysine. Octanoyl-[acp] + Lipoyl-carrier protein E2 <=> [Lipoyl-carrier protein E2]-N6-octanoyl-L-lysine + Acyl-carrier protein (R12427, EC 2.3.1.181). Catalysed by lipoyl(octanoyl) transferase: CH92_18755.
2. [Lipoyl-carrier protein E2]-N6-octanoyl-L-lysine => Enzyme N6-(dihydrolipoyl)lysine. [Lipoyl-carrier protein E2]-N6-octanoyl-L-lysine + [Fe-S] cluster scaffold protein carrying a [4Fe-4S]2+ cluster + 2 S-Adenosyl-L-methionine + 2 Reduced [2Fe-2S] ferredoxin + 8 H+ <=> Enzyme N6-(dihydrolipoyl)lysine + [Fe-S] cluster scaffold protein + 2 Hydrogen sulfide + 4 Fe2+ + 2 L-Methionine + 2 5'-Deoxyadenosine + 2 Oxidized [2Fe-2S] ferredoxin (R12423, EC 2.8.1.8). Catalysed by lipoyl synthase: CH92_18750.
3. From the substrate of step 1: Octanoyl-[acp] => [Glycine cleavage system H]-N6-octanoyl-L-lysine. Octanoyl-[acp] + Glycine cleavage system H <=> [Glycine cleavage system H]-N6-octanoyl-L-lysine + Acyl-carrier protein (R12428, EC 2.3.1.181). Catalysed by lipoyl(octanoyl) transferase: CH92_18755.
4. [Glycine cleavage system H]-N6-octanoyl-L-lysine => Dihydrolipoylprotein. [Glycine cleavage system H]-N6-octanoyl-L-lysine + [Fe-S] cluster scaffold protein carrying a [4Fe-4S]2+ cluster + 2 S-Adenosyl-L-methionine + 2 Reduced [2Fe-2S] ferredoxin + 8 H+ <=> Dihydrolipoylprotein + [Fe-S] cluster scaffold protein + 2 Hydrogen sulfide + 4 Fe2+ + 2 L-Methionine + 2 5'-Deoxyadenosine + 2 Oxidized [2Fe-2S] ferredoxin (R12424, EC 2.8.1.8). Catalysed by lipoyl synthase: CH92_18750.

Glycine cleavage system (module M00621, complete in this genome):
1. Glycine + Lipoylprotein <=> [Protein]-S8-aminomethyldihydrolipoyllysine + CO2 (R03425, EC 1.4.4.2). Catalysed by glycine cleavage system P protein (glycine dehydrogenase): CH92_20270.
2. [Protein]-S8-aminomethyldihydrolipoyllysine + Tetrahydrofolate <=> Dihydrolipoylprotein + 5,10-Methylenetetrahydrofolate + Ammonia (R04125, EC 2.1.2.10). Catalysed by glycine cleavage system T protein (aminomethyltransferase): CH92_20280.
3. Dihydrolipoylprotein <=> Lipoylprotein. Dihydrolipoylprotein + NAD+ <=> Lipoylprotein + NADH + H+ (R03815, EC 1.8.1.4). Catalysed by dihydrolipoyl dehydrogenase: CH92_08800.
4. From the substrate of step 2: Glycine + Tetrahydrofolate => Ammonia + 5,10-Methylenetetrahydrofolate. Glycine + Tetrahydrofolate + NAD+ <=> 5,10-Methylenetetrahydrofolate + Ammonia + CO2 + NADH + H+ (R01221, EC 1.4.1.27). Catalysed by glycine cleavage system P protein (glycine dehydrogenase): CH92_20270; dihydrolipoyl dehydrogenase: CH92_08800; glycine cleavage system T protein (aminomethyltransferase): CH92_20280; glycine cleavage system H protein: CH92_20275.

Further reactions:
* 2-Oxoglutarate + Thiamin diphosphate => 3-Carboxy-1-hydroxypropyl-ThPP. 2-Oxoglutarate + Thiamin diphosphate <=> 3-Carboxy-1-hydroxypropyl-ThPP + CO2 (R00621, EC 1.2.4.2). Catalysed by 2-oxoglutarate dehydrogenase E1 component: CH92_08790.
* 3-Carboxy-1-hydroxypropyl-ThPP + Enzyme N6-(lipoyl)lysine <=> [Dihydrolipoyllysine-residue succinyltransferase] S-succinyldihydrolipoyllysine + Thiamin diphosphate (R03316, EC 1.2.4.2). Catalysed by 2-oxoglutarate dehydrogenase E1 component: CH92_08790.
* [Dihydrolipoyllysine-residue succinyltransferase] S-glutaryldihydrolipoyllysine => Enzyme N6-(dihydrolipoyl)lysine + Glutaryl-CoA. Glutaryl-CoA + Enzyme N6-(dihydrolipoyl)lysine <=> CoA + [Dihydrolipoyllysine-residue succinyltransferase] S-glutaryldihydrolipoyllysine (R02571, EC 2.3.1.61). Catalysed by 2-oxoglutarate dehydrogenase E2 component (dihydrolipoamide succinyltransferase): CH92_08795.
* [Dihydrolipoyllysine-residue succinyltransferase] S-succinyldihydrolipoyllysine => Succinyl-CoA + Enzyme N6-(dihydrolipoyl)lysine. Succinyl-CoA + Enzyme N6-(dihydrolipoyl)lysine <=> CoA + [Dihydrolipoyllysine-residue succinyltransferase] S-succinyldihydrolipoyllysine (R02570, EC 2.3.1.61). Catalysed by 2-oxoglutarate dehydrogenase E2 component (dihydrolipoamide succinyltransferase): CH92_08795.

Compounds on the reference map, across all species:
CO2; Ammonia; Pyruvate; Acetyl-CoA; 2-Oxoglutarate; Glycine; Thiamin diphosphate; Succinyl-CoA; Tetrahydrofolate; 3-Methyl-2-oxobutanoic acid; 5,10-Methylenetetrahydrofolate; 4-Methyl-2-oxopentanoate; 2-Oxoadipate; Glutaryl-CoA; 2-Methylpropanoyl-CoA; (S)-3-Methyl-2-oxopentanoic acid; [Protein]-S8-aminomethyldihydrolipoyllysine; Octanoyl-CoA; Lipoylprotein; Dihydrolipoate; 3-Methylbutanoyl-CoA; Dihydrolipoylprotein; 2-(alpha-Hydroxyethyl)thiamine diphosphate; 3-Carboxy-1-hydroxypropyl-ThPP; Octanoyl-[acp]; [Dihydrolipoyllysine-residue succinyltransferase] S-glutaryldihydrolipoyllysine; Octanoic acid; Enzyme N6-(lipoyl)lysine; Enzyme N6-(dihydrolipoyl)lysine; 3-Methyl-1-hydroxybutyl-ThPP; [Dihydrolipoyllysine-residue (2-methylpropanoyl)transferase] S-(3-methylbutanoyl)dihydrolipoyllysine; 2-Methyl-1-hydroxypropyl-ThPP; [Dihydrolipoyllysine-residue (2-methylpropanoyl)transferase] S-(2-methylpropanoyl)dihydrolipoyllysine; 2-Methyl-1-hydroxybutyl-ThPP; [Dihydrolipoyllysine-residue (2-methylpropanoyl)transferase] S-(2-methylbutanoyl)dihydrolipoyllysine; (S)-2-Methylbutanoyl-CoA; Lipoyl-AMP; (R)-Lipoate; [Dihydrolipoyllysine-residue succinyltransferase] S-succinyldihydrolipoyllysine; [Dihydrolipoyllysine-residue acetyltransferase] S-acetyldihydrolipoyllysine; [Glycine cleavage system H]-N6-octanoyl-L-lysine; [Lipoyl-carrier protein E2]-N6-octanoyl-L-lysine; Dihydrolipoyl-AMP; 4-Carboxy-1-hydroxybutyryl-ThPP

Modules complete in this genome:
* Glycine cleavage system (M00621)
* Pyruvate oxidation, pyruvate => acetyl-CoA (M00307)
* Lipoic acid biosynthesis, plants and bacteria, octanoyl-ACP => dihydrolipoyl-E2/H (M00881)

Related pathways:
* Citrate cycle (TCA cycle); Fatty acid biosynthesis; Glycine, serine and threonine metabolism; Valine, leucine and isoleucine degradation; Lysine degradation; Pyruvate metabolism
